PST_model (zhaoxin1010/zhaoxin): Purine metabolism
Organism: an organism or community that the file does not name
57 reactions.
The model file names no subsystems; reactions are grouped by the subsystem or pathway that their identifiers have in BiGG, VMH, KEGG or MetaCyc, so a group may be only a fragment of its pathway.

1. Ribonucleotide reductase: ATP (rxn05232), EC 1.17.4.2
   ATP + Reduced thioredoxin => H2O + dATP + Oxidized thioredoxin  (cytosol)

2. ATP:nucleoside-diphosphate phosphatransferase (rxn00839), EC 2.7.4.6
   ATP + dADP <=> ADP + dATP  (cytosol)

3. ATP:sulfate adenylyltransferase (rxn00379), EC 2.7.7.4
   ATP + H + Sulfate <=> APS + PPi  (cytosol)

4. ATP:adenylylsulfate 3'-phosphotransferase (rxn00361), EC 2.7.1.25
   APS + ATP <=> 3_phosphoadenylylsulfate + ADP  (cytosol)

5. GMP:pyrophosphate phosphoribosyltransferase (rxn00915), EC 2.4.2.22, 2.4.2.7, 2.4.2.8
   Guanine + PRPP => GMP + PPi  (cytosol)

6. ATP:(d)GMP phosphotransferase (rxn00239), EC 2.7.4.8
   ATP + GMP <=> ADP + GDP  (cytosol)

7. Guanosine 5'-monophosphate phosphohydrolase (rxn00913), EC 3.1.3.5
   GMP + H2O => Guanosine + H + Phosphate  (cytosol)

8. ATP:GTP 3'-pyrophosphotransferase (rxn00303), EC 2.7.6.5
   ATP + GTP <=> AMP + Guanosine_5_triphosphate_3_diphosphate  (cytosol)

9. Guanosine 3'-diphosphate 5'-triphosphate 5'-phosphohydrolase (rxn02449), EC 3.6.1.11, 3.6.1.40
   Guanosine_3_diphosphate_5_triphosphate + H2O => Guanosine_3_5_bisdiphosphate + H + Phosphate  (cytosol)

10. Guanosine-3',5'-bis(diphosphate) 3'-pyrophosphohydrolase (rxn00242), EC 3.1.7.2
   Guanosine_3_5_bisdiphosphate + H2O => GDP + PPi  (cytosol)

11. Ribonucleotide reductase: ADP (rxn05231), EC 1.17.4.1
   ADP + Reduced thioredoxin => H2O + dADP + Oxidized thioredoxin  (cytosol)

12. ATP:AMP phosphotransferase (rxn01127), EC 2.7.4.11, 2.7.4.3
   ATP + dAMP <=> ADP + dADP  (cytosol)

13. Allantoate amidinohydrolase (rxn01746), EC 3.5.3.4
   Allantoate + H2O <=> Urea + Ureidoglycolate  (cytosol)

14. Urea amidohydrolase (rxn00101), EC 3.5.1.5
   H2O + 2 H + Urea => CO2 + 2 NH3  (cytosol)

15. Ureidoglycolate amidohydrolase (decarboxylating) (rxn00327), EC 3.5.1.116, 3.5.3.19
   H2O + 2 H + Ureidoglycolate => CO2 + Glyoxalate + 2 NH3  (cytosol)

16. 2'-Deoxyadenosine 5'-monophosphate phosphohydrolase (rxn01507), EC 3.1.3.5
   H2O + dAMP => Deoxyadenosine + H + Phosphate  (cytosol)

17. Deoxyadenosine aminohydrolase (rxn01858), EC 3.5.4.4
   Deoxyadenosine + H2O + H => Deoxyinosine + NH3  (cytosol)

18. 1-(5-Phosphoribosyl)-5-amino-4-carboxyimidazole:L-aspartate ligase (rxn03147), EC 6.3.2.6
   5_Phosphoribosyl_4_carboxy_5_aminoimidazole + ATP + L_Aspartate => ADP + 2 H + Phosphate + SAICAR  (cytosol)

19. 1-(5'-Phosphoribosyl)-5-amino-4-(N-succinocarboxamide)-imidazole (rxn03136), EC 4.3.2.2
   SAICAR <=> AICAR + Fumarate  (cytosol)

20. 10-Formyltetrahydrofolate:5'-phosphoribosyl-5-amino-4- (rxn03137), EC 2.1.2.3
   10_Formyltetrahydrofolate + AICAR <=> FAICAR + Tetrahydrofolate  (cytosol)

21. IMP 1,2-hydrolase (decyclizing) (rxn00832), EC 2.1.2.3, 3.5.4.10
   H2O + IMP <=> FAICAR  (cytosol)

22. 10-Formyltetrahydrofolate:5'-phosphoribosylglycinamide (rxn03004), EC 2.1.2.2
   10_Formyltetrahydrofolate + GAR <=> H + N_Formyl_GAR + Tetrahydrofolate  (cytosol)

23. 5'-Phosphoribosylformylglycinamide:L-glutamine amido-ligase (rxn03084), EC 6.3.5.3
   ATP + H2O + L_Glutamine + N_Formyl_GAR => 5_Phosphoribosylformylglycinamidine + ADP + H + L_Glutamate + Phosphate  (cytosol)

24. 2-(Formamido)-N1-(5-phosphoribosyl)acetamidine cyclo-ligase (rxn02937), EC 6.3.3.1
   5_Phosphoribosylformylglycinamidine + ATP <=> ADP + AIR + H + Phosphate  (cytosol)

25. N6-(1,2-Dicarboxyethyl)AMP AMP-lyase (rxn00800), EC 4.3.2.2
   Adenylosuccinate <=> AMP + Fumarate  (cytosol)

26. P1,P4-Bis(5'-nucleosyl)-tetraphosphate nucleotidebisphosphohydrolase (rxn00095), EC 3.6.1.41
   AppppA + H2O => 2 ADP  (cytosol)

27. IMP:pyrophosphate phosphoribosyltransferase (rxn00836), EC 2.4.2.8
   HYXN + PRPP => IMP + PPi  (cytosol)

28. IMP:NAD+ oxidoreductase (rxn00834), EC 1.1.1.205
   H2O + IMP + NAD <=> H + NADH + XMP  (cytosol)

29. Xanthosine-5'-phosphate:L-glutamine amido-ligase (AMP-forming) (rxn00917), EC 6.3.5.2
   ATP + H2O + L_Glutamine + XMP => AMP + GMP + H + L_Glutamate + PPi  (cytosol)

30. Xanthosine 5'-phosphate phosphohydrolase (rxn01961), EC 3.1.3.5
   H2O + XMP => H + Phosphate + Xanthosine  (cytosol)

31. IMP:L-aspartate ligase (GDP-forming) (rxn00838), EC 6.3.4.4
   GTP + IMP + L_Aspartate => Adenylosuccinate + GDP + 2 H + Phosphate  (cytosol)

32. Inosine 5'-monophosphate phosphohydrolase (rxn00831), EC 3.1.3.5, 3.1.3.99
   H2O + IMP => H + Inosine + Phosphate  (cytosol)

33. ADPribose ribophosphohydrolase (rxn00775), EC 3.6.1.-, 3.6.1.13, 3.6.1.21
   ADPribose + H2O => AMP + ribose_5_phosphate  (cytosol)

34. AMP phosphoribohydrolase (rxn00131), EC 3.2.2.4
   AMP + H2O <=> Adenine + ribose_5_phosphate  (cytosol)

35. AMP:pyrophosphate phosphoribosyltransferase (rxn00139), EC 2.4.2.7, 2.4.2.8
   Adenine + PRPP => AMP + PPi  (cytosol)

36. ATP:nucleoside-diphosphate phosphatransferase (rxn00515), EC 2.7.4.6
   ATP + IDP <=> ADP + ITP  (cytosol)

37. Xanthine:NAD+ oxidoreductase (rxn01297), EC 1.17.1.4
   H2O + HYXN + NAD <=> H + NADH + XAN  (cytosol)

38. xanthine:NAD+ oxidoreductase (rxn01522), EC 1.1.1.204, 1.17.1.4
   H2O + NAD + XAN => H + NADH + Urate  (cytosol)

39. XMP:pyrophosphate phosphoribosyltransferase (rxn01544), EC 2.4.2.22, 2.4.2.8
   PRPP + XAN => PPi + XMP  (cytosol)

40. Ribonucleotide reductase: GTP (rxn05234), EC 1.17.4.2
   GTP + Reduced thioredoxin => H2O + dGTP + Oxidized thioredoxin  (cytosol)

41. ATP:nucleoside-diphosphate phosphatransferase (rxn01353), EC 2.7.4.6
   ATP + dGDP <=> ADP + dGTP  (cytosol)

42. 5-Phosphoribosylamine:pyrophosphate phosphoribosyltransferase (rxn00790), EC 2.4.2.14
   H2O + L_Glutamine + PRPP => 5_Phosphoribosylamine + L_Glutamate + PPi  (cytosol)

43. 5-Phospho-D-ribosylamine:glycine ligase (ADP-forming) (rxn02895), EC 6.3.4.13
   5_Phosphoribosylamine + ATP + Glycine => ADP + GAR + H + Phosphate  (cytosol)

44. ATP:AMP phosphotransferase (rxn00097), EC 2.7.4.3
   AMP + ATP <=> 2 ADP  (cytosol)

45. 1-(5-Phospho-D-ribosyl)-5-amino-4-imidazolecarboxylate carboxy-lyase (rxn02938), EC 4.1.1.21
   5_Phosphoribosyl_4_carboxy_5_aminoimidazole + H => AIR + CO2  (cytosol)

46. Ribonucleotide reductase: GDP (rxn05233), EC 1.17.4.1
   GDP + Reduced thioredoxin => H2O + dGDP + Oxidized thioredoxin  (cytosol)

47. ATP:(d)GMP phosphotransferase (rxn01509), EC 2.7.4.12, 2.7.4.8
   ATP + dGMP <=> ADP + dGDP  (cytosol)

48. ATP pyrophosphate-lyase (cyclizing) (rxn00065), EC 4.6.1.1
   ATP => PPi + cAMP  (cytosol)

49. 2'-Deoxyguanosine 5'-monophosphate phosphohydrolase (rxn01445), EC 3.1.3.5
   H2O + dGMP => Deoxyguanosine + H + Phosphate  (cytosol)

50. Guanine aminohydrolase (rxn01225), EC 3.5.4.3
   Guanine + H2O + H => NH3 + XAN  (cytosol)

51. Adenosine 5'-monophosphate phosphohydrolase (rxn00132), EC 3.1.3.5
   AMP + H2O <=> Adenosine + H + Phosphate  (cytosol)

52. Adenosine aminohydrolase (rxn01137), EC 3.5.4.4
   Adenosine + H2O + H => Inosine + NH3  (cytosol)

53. ATP:nucleoside-diphosphate phosphatransferase (rxn00237), EC 2.7.4.6
   ATP + GDP => ADP + GTP  (cytosol)

54. ATP:carbamate phosphotransferase (rxn00114), EC 2.7.2.2
   ATP + CO2 + NH3 <=> ADP + Carbamoylphosphate + H  (cytosol)

55. ATP phosphohydrolase (protein-secreting) (rxn00062), EC 3.6.1.15, 3.6.1.3, 3.6.1.5
   ATP + H2O => ADP + H + Phosphate  (cytosol)

56. rxn04457
   5_Hydroxy_2_oxo_4_ureido_2_5_dihydro_1H_imidazole_5_carboxylate + H => CO2 + R_Allantoin  (cytosol)

57. rxn04456, EC 4.1.1.-
   5_Hydroxy_2_oxo_4_ureido_2_5_dihydro_1H_imidazole_5_carboxylate + H => Allantoin + CO2  (cytosol)